Glycolysis / Gluconeogenesis in Helicobacter pylori J99
Subsystem of 85963.7 (emmamglass/PATHGENN), a genome-scale metabolic model of Helicobacter pylori J99. It holds 16 reactions and 21 genes.
The model file names no subsystems; reactions are grouped by the subsystem or pathway that their identifiers have in BiGG, VMH, KEGG or MetaCyc, so a group may be only a fragment of its pathway.
Gene identifiers with a prefix, such as hya:HY04AAS1_1631, appear to be sequence matches in KEGG and can belong to other species.

- Ethanol + NAD ⇌ Acetaldehyde + NADH + H+ in the cytosol. ALCOHOL-DEHYDROG-RXN (EC 1.1.1.1, 1.1.1.71), encoded by hya:HY04AAS1_1631 or mbq:K668_01660.
- Pyruvate + 2 Oxidizedferredoxin + CoA ⇌ 2 Reducedferredoxin + CO2 + Acetyl-CoA + H+ in the cytosol. pyruvate synthase (EC 1.2.7.-, 1.2.7.1), encoded by hpj:jhp_0538 or hpj:jhp_1038 or hpj:jhp_0537 or hpj:jhp_1037 or hpy:HP1109 or hpj:jhp_1035.
- ATP + 3-Phosphoglycerate ⇌ ADP + 1,3-Bisphospho-D-glycerate in the cytosol. 3-PGK (EC 2.7.2.3), encoded by hpj:jhp_1264.
- NAD + Glyceraldehyde3-phosphate + Phosphate ⇌ NADH + 1,3-Bisphospho-D-glycerate + H+ in the cytosol. 3-phosphoglyceraldehyde dehydrogenase (EC 1.2.1.12, 1.2.1.59), encoded by hpj:jhp_1265 or hpj:jhp_0855.
- Glucose-1-phosphate ⇌ D-glucose-6-phosphate in the cytosol. Phosphoglucomutase (EC 5.4.2.2, 5.4.2.5), encoded by stur:STURON_00823 or hpj:jhp_1196.
- D-glucose-6-phosphate ⇌ beta-D-Glucose 6-phosphate in the cytosol. Glucose-6-Phosphate Isomerase (EC 5.1.3.15, 5.3.1.9), encoded by hpj:jhp_1093.
- ATP + beta-D-Glucose ⇌ ADP + H+ + beta-D-Glucose 6-phosphate in the cytosol. Glucokinase (EC 2.7.1.1, 2.7.1.2), encoded by hpj:jhp_1029.
- beta-D-Glucose 6-phosphate ⇌ D-fructose-6-phosphate in the cytosol. Glucose-6-Phosphate Isomerase (EC 5.3.1.9), encoded by hpj:jhp_1093.
- 3-Phosphoglycerate ⇌ 2-Phospho-D-glycerate in the cytosol. 2-Phospho-D-glycerate 2,3-phosphomutase (EC 5.4.2.1, 5.4.2.11, 5.4.2.12), encoded by hpj:jhp_0908.
- 2-Phospho-D-glycerate ⇌ Phosphoenolpyruvate + H2O in the cytosol. 14-3-2-protein (EC 4.2.1.11), encoded by hpj:jhp_0142.
- ATP + ALPHA-D-GLUCOSE ⇌ ADP + H+ + 6-O-phosphonato-alpha-D-glucopyranose in the cytosol. ATP:alpha-D-glucose 6-phosphotransferase (EC 2.7.1.1, 2.7.1.2), encoded by hpj:jhp_1029.
- 6-O-phosphonato-alpha-D-glucopyranose ⇌ 6-O-phosphonato-beta-D-fructofuranose in the cytosol. RXN-6182 (EC 5.3.1.9), encoded by hpj:jhp_1093.
- H2O + 1,6-di-O-phosphonato-beta-D-fructofuranose ⇌ Phosphate + 6-O-phosphonato-beta-D-fructofuranose in the cytosol. D-fructose 1,6-diphosphatase (EC 3.1.3.11), encoded by hpj:jhp_1440.
- 1,6-di-O-phosphonato-beta-D-fructofuranose ⇌ Glycerone-phosphate + Glyceraldehyde3-phosphate in the cytosol. 1,6-Diphosphofructose aldolase (EC 4.1.2.13), encoded by hpj:jhp_0162.
- Glyceraldehyde3-phosphate ⇌ Glycerone-phosphate in the cytosol. Triosephosphate Isomerase (EC 5.3.1.1), encoded by hpj:jhp_0180.
- ATP + CoA + Acetate → PPi + AMP + Acetyl-CoA + H+ in the cytosol. Acetyl-Coa Synthetase (EC 6.2.1.1), encoded by lok:Loa_02491.

Genes: hpj:jhp_1265, hpj:jhp_0855, hya:HY04AAS1_1631, mbq:K668_01660, hpj:jhp_0538, hpj:jhp_1038, hpj:jhp_0537, hpj:jhp_1037, hpy:HP1109, hpj:jhp_1035, hpj:jhp_0142, hpj:jhp_1264, stur:STURON_00823, hpj:jhp_1196, hpj:jhp_0908, hpj:jhp_1029, hpj:jhp_0162, hpj:jhp_1093, lok:Loa_02491, hpj:jhp_1440, hpj:jhp_0180